SRR9275011.asm1 (Gibbons-Lab/2021_microbiome_course_data), a genome-scale metabolic model of an organism or community that the file does not name: subsystems with one or two reactions
The model file names no subsystems; reactions are grouped by the subsystem or pathway that their identifiers have in BiGG, VMH, KEGG or MetaCyc, so a group may be only a fragment of its pathway.

- (R)-Propane-1,2-diol -> H2O + Propanal in the cytosol. R Propane 1 2 diol dehydratase, no gene assigned.
Subsystem: 1 2 Propanediol Catabolism

- 2-Dehydropantoate <-> 3-Methyl-2-oxobutanoate + Formaldehyde in the cytosol. 2-dehydropantoate formaldehyde-lyase (3-methyl-2-oxobutanoate-forming) (EC 2.1.2.11, 4.1.2.12), no gene assigned.
Subsystem: Pantothenate and CoA biosynthesis

- 2-Oxoglutarate + H+ + Isochorismate <-> 2-Succinyl-6-hydroxy-2,4-cyclohexadiene-1-carboxylate + CO2 + Pyruvate in the cytosol. 2 succinyl 6 hydroxy 2 4 cyclohexadiene 1 carboxylate synthase (EC 2.2.1.9, 2.5.1.64, 4.1.1.71, 4.1.3.-, 4.2.99.20), no gene assigned.
- All-trans-Heptaprenyl diphosphate + Isopentenyl diphosphate -> All-trans-Octaprenyl diphosphate + Diphosphate in the cytosol. R05611, no gene assigned.
Subsystem: Ubiquinone and other terpenoid-quinone biosynthesis

- 3-Oxoadipate + Succinyl-CoA -> 3-Oxoadipyl-CoA + Succinate in the cytosol. 3-oxoadipate CoA-transferase (EC 2.8.3.6), no gene assigned.
Subsystem: Aromatic Compounds Degradation, B Ketoadipate pathway

- CoA + 3-Oxoadipyl-CoA -> Acetyl-CoA + Succinyl-CoA in the cytosol. 3-oxoadipyl-CoA thiolase (EC 2.3.1.16, 2.3.1.174), no gene assigned.
Subsystem: Benzoate degradation

- 4-Hydroxyphenylacetaldehyde + H2O + NAD+ <-> 4-Hydroxyphenylacetate + 2 H+ + NADH in the cytosol. Aldehyde dehydrogenase  4 hydroxyphenylacetaldehyde  NAD (EC 1.2.1.53), encoded by k141_79_186.
Subsystem: Aromatic Acid Breakdown

- Acetoacetyl-CoA + H+ + NADPH <-> (R)-3-Hydroxybutyryl-CoA + NADP+ in the cytosol. Acetoacetyl CoA reductase (EC 1.1.1.36), encoded by k141_88_14.
Subsystem: PHB byosynthesis

- N-Acetyl-D-glucosamine 6-phosphate <-> N-Acetyl-D-glucosamine 1-phosphate in the cytosol. Phosphoacetylglucosamine mutase (EC 5.4.2.3), encoded by k141_79_123.
Subsystem: Aminosugars metabolism

- O-Acetyl-L-serine + Selenide -> Acetate + Selenocysteine in the cytosol. O3-Acetyl-L-serine acetate-lyase (adding hydrogen sulfide), cytosol (EC 2.5.1.47), encoded by k141_79_153.
- NADPH + Selenocysteine -> L-Alanine + NADP+ + Selenide in the cytosol. Selenocysteine lyase (nadph), encoded by k141_38_35.
Subsystem: Selenoamino acid metabolism

- R Acetoin + CoA + NAD+ -> Acetaldehyde + Acetyl-CoA + H+ + NADH in the cytosol. Acetoin dehydrogenase, encoded by k141_33_11.
Subsystem: Alternate Carbon, Butanediol Metabolism

- Acetyl phosphate + H2O -> Acetate + H+ + Phosphate in the cytosol. Acylphosphatase (2) (EC 3.6.1.7), encoded by k141_32_3.
Subsystem: Pyruvate Met

- 2-Aminoethylphosphonate + Pyruvate -> Phosphonoacetaldehyde + L-Alanine + H+ in the cytosol. 2 aminoethylphosphonate pyruvate transaminase (EC 2.6.1.37), no gene assigned.
Subsystem: aminophosphonate metabolism

- 5-amino-1-(5-phospho-D-ribosyl)imidazole + H2O -> 4-Amino-5-hydroxymethyl-2-methylpyrimidine + Glycolaldehyde + 0.5 O2 + Phosphate in the cytosol. 4 amino 5 hydroxymethyl 2 methylpyrimidine synthetase, encoded by k141_24_33.
Subsystem: Coenzymes and prosthetic groups

- O Acetyl L homoserine + Hydrogen sulfide -> Acetate + L-Homocysteine + H+ in the cytosol. O-aceytlhomoserine thiol lyase, encoded by k141_52_34.
Subsystem: Amino acid metabolism: Cysteine and Methionine metabolism

- 5-amino-1-(5-phospho-D-ribosyl)imidazole + CO2 <-> 5-amino-1-(5-phospho-D-ribosyl)imidazole-4-carboxylate + H+ in the cytosol. Phosphoribosylaminoimidazole carboxylase (EC 4.1.1.21), encoded by k141_79_180 or k141_79_181 or (k141_79_180 and k141_79_181).
Subsystem: IMP Biosynthesis

- (S)-3-Methyl-2-oxopentanoate + L-Glutamate <-> 2-Oxoglutarate + L-Isoleucine in the cytosol. Branched-chain-amino-acid transaminase, encoded by k141_38_52.
- 2-Oxoglutarate + D-Alanine <-> D-Glutamate + Pyruvate in the cytosol. D-alanine transaminase (EC 2.6.1.21), encoded by k141_27_2.
Subsystem: Stickland Reaction

- D-Glyceraldehyde + H+ + NADPH <-> Glycerol + NADP+ in the cytosol. Alcohol dehydrogenase  glycerol  NADP (EC 1.1.1.2, 1.1.1.21, 1.1.1.372, 1.1.1.72), encoded by k141_32_1 or k141_69_110 or k141_69_137 or k141_69_17 or k141_79_198.
- D-Glyceraldehyde + H2O + NAD+ -> (R)-Glycerate + 2 H+ + NADH in the cytosol. D-Glyceraldehyde dehydrogenase (EC 1.2.1.3), encoded by k141_79_186.
Subsystem: Glycerolipid metabolism

- H2O + (S)-Methylmalonate semialdehyde + NAD+ <-> 2 H+ + Methylmalonate + NADH in the cytosol. ALDH_1, no gene assigned.
- Glutaryl-CoA mitochondria <-> Crotonoyl-CoA + CO2 + H+ in the cytosol. GCDH, no gene assigned.
Subsystem: Lysine degradation

- Acetamide + H2O -> Acetate + Ammonium in the cytosol. Amidase (EC 3.5.1.4), encoded by k141_33_18 or k141_5_10.
- Choline + NAD+ -> Betaine aldehyde + H+ + NADH in the cytosol. Choline dehydrogenase (EC 1.1.1.1), encoded by k141_69_110 or k141_69_17.
Subsystem: Other Amino Acid Metabolism

- 2-Demethylmenaquinone 8 + S-Adenosyl-L-methionine + H+ -> S-Adenosyl-L-homocysteine + Menaquinol 8 in the cytosol. S-adenosylmethione:2-demthylmenaquinone methyltransferase (menaquinone 8), no gene assigned.
Subsystem: Ubiquinone Biosynthesis

- Chorismate + Ammonium -> Anthranilate + H2O + H+ + Pyruvate in the cytosol. Anthranilate synthase 2 (EC 4.1.3.27), encoded by k141_76_27 or k141_92_46 or (k141_76_27 and k141_92_46).
Subsystem: Phenylalanine, tyrosine and tryptophan biosynthesis

- Beta-Alanine + Pyruvate <-> L-Alanine + Malonate semialdehyde in the cytosol. B alanine pyruvate aminotransferase (EC 2.6.1.18), encoded by k141_76_52.
Subsystem: beta-Alanine metabolism

- ATP + H+ + Pantetheine 4'-phosphate -> Dephospho-CoA + Diphosphate in the cytosol. ATP:pantetheine-4'-phosphate adenylyltransferase (EC 2.7.7.3), encoded by k141_79_18.
Subsystem: Cofactor and Prosthetic Group Biosynthesis, Pantothenate and CoA Biosynthesis

- Beta Alaninamide + H2O -> Beta-Alanine + Ammonium in the cytosol. Beta Alaninamide amidohydrolase, encoded by k141_33_18.
Subsystem: Alternate Carbon and Nitrogen source, Dipeptide Metabolism

- Cellobiose + H2O -> 2 D-Glucose in the periplasm. Beta glucosidase  periplasmic, encoded by k141_28_23.
Subsystem: Cell Envelope Biosynthesis, Cellulose Metabolism

- Choline + FAD -> Betaine aldehyde + FADH2 in the cytosol. Choline dehydrogenase  FAD dependent (EC 1.1.99.1), encoded by k141_18_5.
Subsystem: Other function

- Carbon monoxide + 2 Oxidized ferredoxin + H2O <-> CO2 + 2 Reduced ferredoxin + 2 H+ in the cytosol. MNXR26399, no gene assigned.
Subsystem: Carbon metabolism

- 2 H+ [cytosol] + Menaquinol 7 [cytosol] + 0.5 O2 [cytosol] -> H2O [cytosol] + 2 H+ [extracellular space] + Menaquinone 7 [cytosol]. Menaquinol oxidase  71 protons, encoded by k141_61_2.
- FMN C17H19N4O9P + H+ + NADPH -> Flavin mononucleotide reduced C17H21N4O9P + NADP+ in the cytosol. FMN reductase  NADPH dependent, no gene assigned.
Subsystem: Membrane bioenergetics

- L-2,4-Diaminobutanoate + 2-Oxoglutarate + H+ <-> L-Aspartate 4-semialdehyde + L-Glutamate in the cytosol. DABA aminotransferase, encoded by k141_76_52.
Subsystem: Alternate Carbon and Nitrogen source, Ectoine Metabolism

- 7,8-Dihydrofolate + H+ + NADH -> NAD+ + 5,6,7,8-Tetrahydrofolate in the cytosol. Dihydrofolate reductase (NAD+) (EC 1.5.1.3), encoded by k141_69_102.
- S Aminomethyldihydrolipoylprotein CH6NS2X + 5,6,7,8-Tetrahydrofolate -> Dihydrolipolprotein H2S2X + 5,10-Methylenetetrahydrofolate + Ammonium in the cytosol. Glycine cleavage complex (EC 2.1.2.10), no gene assigned.
Subsystem: One carbon pool by folate

- 5,6-dihydrouracil + H2O -> N-Carbamoyl-beta-alanine + H+ in the cytosol. Dihydropyrimidinase (5,6-dihydrouracil) (EC 3.5.2.2), no gene assigned.
- 5,6-dihydrouracil + NADP+ <-> H+ + NADPH + Uracil in the cytosol. Dihydrouracil dehydrogenase (NADP) (EC 1.3.1.2), encoded by k141_78_20 or (k141_78_20 and k141_86_13).
Subsystem: Pyrimidine catabolism

- 2,5-diketo-D-gluconate + H+ + NADPH -> 2-Dehydro-D-gluconate + NADP+ in the cytosol. 2 5 diketo D gluconate reductase, encoded by k141_69_137.
- D-Glucuronate + H2O + NAD+ <-> D-Glucarate + 2 H+ + NADH in the cytosol. Glucoronate dehydrogenase, no gene assigned.
Subsystem: Alternate Carbon, Ascorbate and Aldarate Metabolism

- L-Methionine <-> D-Methionine in the cytosol. Methionine racemase, no gene assigned.
Subsystem: Alternate Carbon and Nitrogen source, D Amino acids Metabolism

- Deamino-NAD+ + H2O -> AMP + 2 H+ + Nicotinate D-ribonucleotide in the cytosol. Deamino-NAD+ nucleotidohydrolase (EC 3.6.1.22, 3.6.1.9), encoded by k141_79_84.
- ATP + Deamino-NAD+ + L-Glutamine + H2O -> AMP + L-Glutamate + H+ + NAD+ + Diphosphate in the cytosol. Nicotinate-mononucleotide adenylyltransferase (EC 6.3.5.1), encoded by k141_52_13.
Subsystem: NAD Metabolism

- 2,3-diketo-5-methylthio-1-phosphopentane + H2O -> 1,2-Dihydroxy-5-(methylthio)pent-1-en-3-one + Phosphate in the cytosol. Enolase-phosphatase E1 (EC 3.1.3.77), no gene assigned.
Subsystem: Methionine Salvage

- Farnesyl diphosphate + Isopentenyl diphosphate -> Geranylgeranyl diphosphate + Diphosphate in the cytosol. Farnesyltranstransferase (EC 2.5.1.29), encoded by k141_24_19 or k141_48_15.
- Acetoacetyl-CoA + Acetyl-CoA + H2O -> CoA + H+ + Hydroxymethylglutaryl CoA in the cytosol. Hydroxymethylglutaryl CoA synthase (EC 2.3.3.10), no gene assigned.
Subsystem: Cholesterol metabolism

- Glyceraldehyde 3-phosphate + NAD+ + Phosphate -> 3-Phospho-D-glyceroyl phosphate + NADH + H+ in the cytosol. Glyceraldehyde-3-phosphate dehydrogenase, encoded by k141_63_17.
- ATP + D-Ribulose -> ADP + D-Ribulose 5-phosphate + H+ in the cytosol. D-ribulokinase (reversible), no gene assigned.
Subsystem: Energy Production and Conversion

- Beta-1,3/1,4-glucan (Barley, n=4, Glc beta1->3,4 Glc) + 3 H2O -> 4 D-Glucose in the cytosol. Glucan hydrolysis by beta-1,4- and beta-1,3 glucosidase, encoded by k141_28_23 or k141_3_5.
- Beta-1,3/1,4-glucan (Barley, n=6, Glc beta1->3,4 Glc) + 5 H2O -> 6 D-Glucose in the cytosol. Glucan hydrolysis by beta-1,4- and beta-1,3 glucosidase, encoded by k141_28_23 or k141_3_5.
Subsystem: Glucan Metabolism

- 2 Reduced glutathione + Hydrogen peroxide -> Oxidized glutathione + 2 H2O in the cytosol. Glutathione peridoxase (EC 1.11.1.9), encoded by k141_76_45.
Subsystem: Glutathione metabolism

- 3-Hydroxy-2-methylpropanoate + NAD+ -> H+ + S Methylmalonate semialdehyde + NADH in the cytosol. 3 hydroxyacyl CoA dehydrogenase, no gene assigned.
- Acetyl-CoA + 17 H+ + 6 Malonyl CoA + 12 NADPH -> 6 CO2 + 7 CoA + 5 H2O + 12 NADP+ + Tetradecanoate (n-C14:0) in the cytosol. B-ketoacyl synthetase (n-C14:0) (EC 2.3.1.41), encoded by k141_64_55.
Subsystem: Lipids

- (3S)-3-Hydroxyadipyl-CoA -> Hydrogen + 3-Oxoadipyl-CoA in the cytosol. 3-hydroxyadipyl-CoA dehydrogenase, encoded by k141_31_26.
Subsystem: Phenylacetyl-CoA pathway

- Mercaptopyruvate + Sulfite -> Pyruvate + Thiosulfate in the cytosol. 3-Mercaptopyruvate:Cyanide Sulfurtransferase, no gene assigned.
Subsystem: Sulfite metabolism

- Isocitrate + NAD+ <-> 2-Oxoglutarate + CO2 + NADH in the cytosol. Isocitrate dehydrogenase (NAD) (EC 1.1.1.286, 1.1.1.41), encoded by k141_79_88.
Subsystem: Citrate cycle (TCA cycle)

- Acetyl-CoA + 20 H+ + 7 Malonyl CoA + 14 NADPH -> 7 CO2 + 8 CoA + 6 H2O + Hexadecanoate (n-C16:0) + 14 NADP+ in the cytosol. B-ketoacyl synthetase (palmitate, n-C16:0) (EC 2.3.1.41, 2.3.1.85), encoded by k141_64_55.
Subsystem: Fatty acid elongation

- 2-Oxoglutarate + L-Lysine <-> L 2 Aminoadipate 6 semialdehyde + L-Glutamate in the cytosol. R00457, no gene assigned.
Subsystem: L-alpha-aminoadipic acid (L-AAA) biosynthesis

- H2O + Laminaribiose -> 2 D-Glucose in the cytosol. Laminaribiase, encoded by k141_28_23 or k141_3_5.
Subsystem: Laminarine Metabolism

- H2O + Mannotriose (beta-1,4) -> D-Mannose + Mannobiose (beta-1,4) in the cytosol. Mannase, no gene assigned.
- H2O + Mannobiose (beta-1,4) -> 2 D-Mannose in the cytosol. Mannase, no gene assigned.
Subsystem: Mannan Metabolism

- D-Mannose <-> D-Glucose in the cytosol. Manose epimerase, encoded by k141_32_46.
Subsystem: Alternate Carbon

- 2-C-methyl-D-erythritol 2,4-cyclodiphosphate + Reduced ferredoxin + H+ <-> Oxidized ferredoxin + 1-hydroxy-2-methyl-2-(E)-butenyl 4-diphosphate + H2O in the cytosol. MECDPDH4E, encoded by k141_24_16.
- 2-C-methyl-D-erythritol 2,4-cyclodiphosphate + NADPH -> 1-hydroxy-2-methyl-2-(E)-butenyl 4-diphosphate + H2O + NADP+ in the cytosol. 2C-methyl-D-erythritol 2,4 cyclodiphosphate dehydratase, encoded by k141_24_16.
Subsystem: Terpenoid backbone biosynthesis

- D-Glucose 6-phosphate <-> 1D-myo-Inositol 3-phosphate in the cytosol. 1D-myo-inositol-3-phosphate lyase (isomerizing) (EC 5.5.1.4), no gene assigned.
- H2O + 1D-myo-Inositol 3-phosphate -> Myo-Inositol + Phosphate in the cytosol. 1D-myo-Inositol 3-phosphate phosphohydrolase (EC 3.1.3.25), encoded by k141_84_58.
Subsystem: Inositol phosphate metabolism

- CoA + (S)-Methylmalonate semialdehyde + NAD+ -> CO2 + NADH + Propanoyl-CoA in the cytosol. (S)-Methylmalonate semialdehyde:NAD+ oxidoreductase (CoA-propanoylating) (EC 1.2.1.27), no gene assigned.
- ATP + Bicarbonate + Propanoyl-CoA -> ADP + H+ + (S)-Methylmalonyl-CoA + Phosphate in the cytosol. Propionyl-CoA carboxylase (EC 6.4.1.3), encoded by k141_29_8 or (k141_29_7 and k141_29_8).
Subsystem: Propanoate metabolism

- D-Mannitol + NAD+ -> D-Fructose + H+ + NADH in the cytosol. Mannitol dehydrogenase (fructose) (EC 1.1.1.11, 1.1.1.67), encoded by k141_69_9.
- D-Mannitol + NAD+ <-> H+ + D-Mannose + NADH in the cytosol. Mannitol dehydrogenase (EC 1.1.1.255), encoded by k141_69_9.
Subsystem: Mannitol Metabolism

- Methanethiol + 3 H2O + 3 NADP+ <-> 4 H+ + Methanesulfonate + 3 NADPH in the cytosol. Metanesulfonate reductase  NADPH2 (EC 1.8.2.2), no gene assigned.
- 2 H+ + Adenosine 3',5'-bisphosphate + Sulfate <-> H2O + 3'-Phosphoadenylyl sulfate in the cytosol. PAPSSH (EC 3.6.2.2), no gene assigned.
Subsystem: Sulfur metabolism

- Nitrite [cytosol] <-> Nitrite [extracellular space]. Nitrite transport, extracellular, no gene assigned.
- Zinc [extracellular space] -> Zinc [cytosol]. Cation Diffusion Facilitator (Cdf) Tcdb:2.A.4.2.3, encoded by k141_92_73.
Subsystem: Channel-type facilitator

- H+ + Ammonia <-> Ammonium in the cytosol. Ammomnium proton dissociation, spontaneous (no gene).
Subsystem: Other

- Nitrate [extracellular space] <-> Nitrate [cytosol]. Nitrate transport, extracellular, no gene assigned.
Subsystem: NO3 transport

- ATP + H2O -> ADP + H+ + Phosphate in the cytosol. Nucleoside-triphosphatase (ATP) (EC 3.6.1.15, 3.6.1.3, 3.6.1.5, 3.6.1.8, 3.6.3.1, 3.6.3.10, 3.6.3.11, 3.6.3.12, 3.6.3.14, 3.6.3.15, 3.6.3.16, 3.6.3.17, 3.6.3.18, 3.6.3.19, 3.6.3.2, 3.6.3.20, 3.6.3.21, 3.6.3.22, 3.6.3.23, 3.6.3.24, 3.6.3.25, 3.6.3.26, 3.6.3.27, 3.6.3.28, 3.6.3.29, 3.6.3.3, 3.6.3.30, 3.6.3.31, 3.6.3.32, 3.6.3.33, 3.6.3.34, 3.6.3.35, 3.6.3.36, 3.6.3.37, 3.6.3.38, 3.6.3.39, 3.6.3.4, 3.6.3.40, 3.6.3.41, 3.6.3.42, 3.6.3.43, 3.6.3.44, 3.6.3.46, 3.6.3.47, 3.6.3.48, 3.6.3.49, 3.6.3.5, 3.6.3.50, 3.6.3.51, 3.6.3.52, 3.6.3.53, 3.6.3.54, 3.6.3.6, 3.6.3.7, 3.6.3.8, 3.6.3.9, 3.6.4.1, 3.6.4.10, 3.6.4.11, 3.6.4.12, 3.6.4.13, 3.6.4.2, 3.6.4.3, 3.6.4.4, 3.6.4.5, 3.6.4.6, 3.6.4.7, 3.6.4.8, 3.6.4.9), encoded by k141_64_62.
- ATP + H2O -> ADP + H+ + Phosphate in the cytosol. ATP maintenance requirement (EC 3.6.1.15, 3.6.1.3, 3.6.1.5), no gene assigned.
Subsystem: Biomass and maintenance functions

- Nitrate + Reduced thioredoxin -> H2O + Nitrite + Oxidized thioredoxin in the cytosol. NTRARz, encoded by k141_76_45.
Subsystem: Nitrite metabolism

- ATP [cytosol] + H2O [cytosol] + Ornithine [extracellular space] -> ADP [cytosol] + H+ [cytosol] + Ornithine [cytosol] + Phosphate [cytosol]. Ornithine transport via ABC system (EC 3.6.3.21), encoded by k141_31_6.
Subsystem: ORN transport

- 2-Oxoglutarate + Pyridoxamine 5'-phosphate -> D-Glutamate + Pyridoxal 5'-phosphate in the cytosol. P52O, no gene assigned.
- H+ + NADPH + Pyridoxal -> NADP+ + Pyridoxine in the cytosol. Pyridoxine:NADP+ 4-oxidoreductase (EC 1.1.1.65), encoded by k141_79_20.
Subsystem: Vitamin B6 metabolism

- ATP + Bicarbonate + Pyruvate -> ADP + H+ + Oxaloacetate + Phosphate in the cytosol. Pyruvate carboxylase (EC 6.4.1.1), encoded by k141_29_7.
- Dihydrolipoamide + NAD+ -> H+ + Lipoamide + NADH in the cytosol. Pyruvate dehydrogenase (dihydrolipoamide dehydrogenase) reversible (EC 1.8.1.4), encoded by k141_37_5 or k141_69_65.
Subsystem: TCA cycle

- H+ + Lipoamide + Pyruvate -> S-Acetyldihydrolipoamide + CO2 in the cytosol. Pyruvate dehydrogenase (lipoamide) (EC 1.2.4.1), encoded by k141_69_65.
- S-Acetyldihydrolipoamide + CoA <-> Acetyl-CoA + Dihydrolipoamide in the cytosol. Pyruvate dehydrogenase (dihydrolipoamide) reversible (EC 2.3.1.12, 2.3.1.168), no gene assigned.
Subsystem: Gluconeogenesis

- H2O + O2 + Phenethylamine -> Hydrogen peroxide + Ammonium + Phenylacetaldehyde in the cytosol. Phenethylamine oxidase (EC 1.4.3.21, 1.4.3.22, 1.4.3.4, 1.4.3.6), no gene assigned.
Subsystem: Phenylalanine metabolism

- Phenylethyl alcohol + Pyrroloquinoline-quinone + H+ -> Phenylacetaldehyde + Reduced pyrroloquinoline-quinone in the periplasm. PhenylethylalcoholPQQ oxidoreductase, no gene assigned.
Subsystem: Aromatic Compounds Degradation, Phenylacetyl CoA Catabolom

- Bicarbonate + Phosphoenolpyruvate -> Oxaloacetate + Phosphate in the cytosol. Phosphoenolpyruvate carboxylase, encoded by k141_76_41.
Subsystem: Pyruvate metabolism/TCA Reactions

- Phosphonoacetaldehyde + H2O + H+ + NAD+ -> NADH + Phosphonoacetate in the cytosol. PHHL2, encoded by k141_79_186.
- H2O + Phosphonoacetate <-> Acetate + 3 H+ + Phosphate in the cytosol. PHHL, no gene assigned.
Subsystem: Phosphonate and phosphate metabolism

- D-Fructose 6-phosphate + Phosphate -> Acetyl phosphate + D-Erythrose 4-phosphate + H2O in the cytosol. Phosphoketolase (fructose-6-phosphate utilizing), encoded by k141_52_6.
Subsystem: Calvin cycle/Pentose phosphate pathway

- 47 GDP + Polyphosphate 50 -> 47 GTP + Inorganic triphosphate in the cytosol. Polyphosphate utilization  GDP dependent, encoded by k141_30_33.
- 47 ATP + Inorganic triphosphate <-> 47 ADP + Polyphosphate 50 in the cytosol. Polyphosphate kinase  PolyP synthesis, encoded by k141_30_33.
Subsystem: Inorganic polyphosphates metabolism

- Alpha-D-Ribose 5-phosphate + Uracil -> H2O + Pseudouridine 5 phosphate in the cytosol. Pseudouridylate synthase, encoded by k141_24_42 or k141_79_136.
Subsystem: Translation

- H2O + Raffinose -> D-Fructose + Melibiose in the cytosol. Raffinose hydrolyzing enzyme (EC 3.2.1.26), encoded by k141_24_23.
Subsystem: Raffinose Metabolism

- H2O + Raffinose -> D-Fructose + Melibiose in the periplasm. Raffinose hydrolase (EC 3.2.1.26), encoded by k141_24_23.
Subsystem: Alternate Carbon source

- H+ + NADPH + Succinyl-CoA <-> CoA + NADP+ + Succinic semialdehyde in the cytosol. Succinyl-coA reductase (NADPH) (EC 1.2.1.76), encoded by k141_69_17.
Subsystem: Oxidoreduction of electron transfer metabolites

- L-Cysteine + 1-deoxy-D-xylulose + L-Tyrosine -> 4-Hydroxy-benzyl alcohol + 4-Methyl-5-(2-hydroxyethyl)-thiazole + CO2 + H2O + 2 H+ + Ammonium + Pyruvate in the cytosol. THZSN, encoded by k141_37_25.
Subsystem: Thiamin Biosynthesis

- H2O + UDP-N-acetyl-D-glucosamine <-> N-Acetyl-D-mannosamine + H+ + UDP in the cytosol. UDP-N-acetyl-D-glucosamine 2-epimerase (Hydrolysis) (EC 3.2.1.183, 5.1.3.14, 5.1.3.7), encoded by k141_11_13.
- UDP-N-acetyl-D-glucosamine <-> UDP-N-acetyl-D-galactosamine in the cytosol. UDP-N-acetylglucosamine 4-epimerase (EC 5.1.3.2, 5.1.3.7), encoded by k141_69_81.
Subsystem: Aminosugar metabolism

- Undecaprenyl-diphospho-N-acetylmuramoyl-L-alanyl-gamma-D-glutamyl-L-lysyl-D-alanyl-D-alanine + UDP-N-acetyl-D-glucosamine -> H+ + Undecaprenyl-diphospho-N-acetylmuramoyl-(N-acetylglucosamine)-L-alanyl-gamma-D-glutamyl-L-lysyl-D-alanyl-D-alanine + UDP in the cytosol. UDP-N-acetylglucosamine-N-acetylmuramyl-(pentapeptide)pyrophosphoryl-undecaprenol N-acetylglucosamine transferase (EC 2.4.1.227), encoded by k141_32_33.
Subsystem: Peptidoglycan Metabolism